One subsystem of combined_model (LewisLabUCSD/celegans_reconciliation), a genome-scale metabolic model of an organism or community that the file does not name: 109 reactions and 67 genes.

- 2 Sodium [extracellular space] + Citrate [extracellular space] <-> Citrate [cytosol] + 2 Sodium [cytosol]. citrate transport via sodium symport, encoded by (nac-2) or (nac-1). PMID 12480943.
- 3 Sodium [extracellular space] + 2-Oxoglutarate [extracellular space] <-> 2-Oxoglutarate [cytosol] + 3 Sodium [cytosol]. AKG transport via sodium symport, encoded by B0285.6. PMID 8946005, 8967342.
- H2O [extracellular space] + Glycerol [extracellular space] <-> H2O [cytosol] + Glycerol [cytosol]. Water And Glycerol Transport by Aqp, encoded by C01G6.1 or M02F4.8 or Y69E1A.7 or F32A5.5 or K02G10.7.
- Hexadecanoate (n-C16:0) [extracellular space] -> Hexadecanoate (n-C16:0) [cytosol]. HDCAFAPMtc, encoded by C01G6.1 or M02F4.8 or Y69E1A.7 or F32A5.5 or K02G10.7.
- H+ [extracellular space] + Inosine [extracellular space] <-> H+ [cytosol] + Inosine [cytosol]. Inosine transport in via proton symport, encoded by F52H2.4 or ZK822.5.
- ATP [cytosol] + CoA [cytosol] + lignocerate [extracellular space] -> AMP [cytosol] + Diphosphate [cytosol] + tetracosanoyl-CoA [cytosol]. Lignocerate Transport by FATP, encoded by T27A1.5 or Y43F4B.7 or H32K16.1 or Y38H6C.17 or C44B7.6 or F59B2.2 or D1009.1 or F28D1.9.
- lignocerate [extracellular space] -> lignocerate [cytosol]. LGNCFATtc, encoded by C01G6.1 or M02F4.8 or Y69E1A.7 or F32A5.5 or K02G10.7.
- octadecanoate (n-C18:0) [extracellular space] -> octadecanoate (n-C18:0) [cytosol]. OCDCAFAPMtc, encoded by C01G6.1 or M02F4.8 or Y69E1A.7 or F32A5.5 or K02G10.7.
- ATP [cytosol] + CoA [cytosol] + octadecanoate (n-C18:0) [extracellular space] -> AMP [cytosol] + Diphosphate [cytosol] + Stearoyl-CoA (n-C18:0CoA) [cytosol]. OCDCAFATPtc, encoded by T27A1.5 or Y43F4B.7 or H32K16.1 or Y38H6C.17 or C44B7.6 or F59B2.2 or D1009.1 or F28D1.9 or Y49E10.20 or C03F11.3 or Y76A2B.6.
- ATP [cytosol] + H2O [cytosol] + Protoheme [cytosol] -> ADP [cytosol] + H+ [cytosol] + Phosphate [cytosol] + Protoheme [extracellular space]. Heme Transport by ABCg2, encoded by F20B6.3.
- Protoheme [cytosol] <-> Protoheme [extracellular space]. release of heme into the blood, no gene assigned.
- ATP [cytosol] + CoA [cytosol] + Hexadecanoate (n-C16:0) [extracellular space] -> AMP [cytosol] + Diphosphate [cytosol] + Palmitoyl-CoA (n-C16:0CoA) [cytosol]. PMTFATPtc, encoded by D1009.1 or F28D1.9.
- H+ [extracellular space] + Serotonin [extracellular space] <-> H+ [cytosol] + Serotonin [cytosol]. Serotonin Transport by Ent4, encoded by F27E11.2 or F27E11.1.
- H+ [extracellular space] + Thymidine [extracellular space] <-> H+ [cytosol] + Thymidine [cytosol]. THMDt2r, encoded by F52H2.4 or ZK822.5.
- ATP [cytosol] + CoA [cytosol] + tetradecanoate (n-C14:0) [extracellular space] -> AMP [cytosol] + Diphosphate [cytosol] + Tetradecanoyl-CoA (n-C14:0CoA) [cytosol]. TTDCAFATPtc, encoded by D1009.1 or F28D1.9.
- tetradecanoate (n-C14:0) [extracellular space] -> tetradecanoate (n-C14:0) [cytosol]. TTDCAt, encoded by C01G6.1 or M02F4.8 or Y69E1A.7 or F32A5.5 or K02G10.7.
- Maltose [extracellular space] <-> Maltose [cytosol]. maltose transport (uniport), encoded by (R09B5.11) or (H17B01.1). PMID 10421229, 12750891, 3170580, 8504756, 9230074.
- D-Xylose [extracellular space] <-> D-Xylose [cytosol]. D-xylose reversible transport, encoded by (R09B5.11) or (H17B01.1). PMID 10421229, 12750891, 3170580, 8504756, 9230074.
- D-Galactose [extracellular space] <-> D-Galactose [cytosol]. galactose transport (uniport), encoded by (R09B5.11) or (H17B01.1). PMID 10421229, 12750891, 3170580, 8504756, 9230074.
- Beta-D-glucose [extracellular space] <-> Beta-D-glucose [cytosol]. glucose transport (uniport), encoded by (R09B5.11) or (H17B01.1). PMID 10421229, 12750891, 3170580, 8504756, 9230074.
- L-Lactate [extracellular space] <-> L-Lactate [cytosol]. lactose transport (uniport), encoded by gem-1.
- D-Mannose [extracellular space] <-> D-Mannose [cytosol]. mannose transport (uniport), encoded by (R09B5.11) or (H17B01.1). PMID 10421229, 12750891, 3170580, 8504756, 9230074.
- 2 Sodium [extracellular space] + Succinate [extracellular space] <-> Succinate [cytosol] + 2 Sodium [cytosol]. succinate transport via sodium symport, encoded by (nac-1) or (nac-3) or (nac-2). PMID 12480943.
- H+ [cytosol] + Sodium [extracellular space] <-> H+ [extracellular space] + Sodium [cytosol]. sodium/proton exchanger, encoded by B0495.4. PMID 12939266.
- 2 Sodium [extracellular space] + 4-Aminobutanoate [extracellular space] <-> 4-Aminobutanoate [cytosol] + 2 Sodium [cytosol]. 4-aminobutyrate reversible transport in via sodium symport (1:2), encoded by T03F7.1. PMID 12719981.
- Sodium [extracellular space] + 2 Chloride [extracellular space] + ammonia [extracellular space] <-> Sodium [cytosol] + 2 Chloride [cytosol] + ammonia [cytosol]. Na+-K+-Cl- cotransport (NH4+), encoded by nkcc-1.
- potassium [extracellular space] + Sodium [extracellular space] + 2 Chloride [extracellular space] <-> Sodium [cytosol] + potassium [cytosol] + 2 Chloride [cytosol]. Na+-K+-Cl- cotransport, encoded by nkcc-1.
- potassium [extracellular space] + Chloride [extracellular space] <-> potassium [cytosol] + Chloride [cytosol]. K+-Cl- cotransport, encoded by H16O14.1.
- H+ [extracellular space] + potassium [cytosol] + 3 Sodium [extracellular space] + D-aspartate [extracellular space] -> H+ [cytosol] + potassium [extracellular space] + 3 Sodium [cytosol] + D-aspartate [cytosol]. D-aspartate transport via Na, H symport and K antiport, encoded by (glt-1) or (glt-7). PMID 14530974. NOTES:SAB  see Kanai and Hediger 2003
- potassium [extracellular space] + 4 Sodium [cytosol] + Ca2+ [extracellular space] <-> potassium [cytosol] + 4 Sodium [extracellular space] + Ca2+ [cytosol]. Na+/Ca2+-K+ exchange, encoded by (F35C12.2) or (Y32F6B.2). PMID 10484410, 10662833, 11294880, 12379639, 14770312, 9478004.
- ATP [cytosol] + 3 H+ [cytosol] + H2O [cytosol] + Ca2+ [cytosol] -> ADP [cytosol] + Phosphate [cytosol] + H+ [extracellular space] + Ca2+ [extracellular space]. Ca ATPase (EC 3.6.3.6), encoded by (mca-3) or (mca-2). PMID 7876199, 8396145. NOTES:plasma membrane version (SR and ER versions also exist) stoichiometry actually varies (number of Ca/ATP transported). See 
                        PMID: 7876199 NJ
- 3 Sodium [extracellular space] + Ca2+ [cytosol] <-> 3 Sodium [cytosol] + Ca2+ [extracellular space]. calcium / sodium antiporter (1:3), reversible, encoded by (ncx-2) or (ncx-1).
- H+ [extracellular space] + potassium [cytosol] + 3 Sodium [extracellular space] + L-aspartate [extracellular space] -> H+ [cytosol] + potassium [extracellular space] + 3 Sodium [cytosol] + L-aspartate [cytosol]. L-aspartate transport via Na, H symport and K antiport, encoded by (glt-1) or (glt-7). PMID 14530974. NOTES:SAB  see Kanai and Hediger 2003
- L-aspartate [cytosol] <-> L-aspartate [extracellular space]. Aspartate transport, no gene assigned.
- H+ [extracellular space] + potassium [cytosol] + 3 Sodium [extracellular space] + L-Glutamate [extracellular space] -> H+ [cytosol] + L-Glutamate [cytosol] + potassium [extracellular space] + 3 Sodium [cytosol]. Glutamate transport via Na, H symport and K antiport, encoded by (glt-1) or (glt-7). PMID 14530974. NOTES:SAB  see Kanai and Hediger 2003
- ATP [cytosol] + H2O [cytosol] + L-Glutamate [cytosol] -> ADP [cytosol] + H+ [cytosol] + Phosphate [cytosol] + L-Glutamate [extracellular space]. L-glutamate secretion via secretory vesicle (ATP driven) (EC 3.6.3.21), encoded by eat-4. PMID 11432869, 12811560, 15383652. NOTES:SAB This reaction represents the ATP driven secretion of glu from the cell.  It leaves out the vesicle because a 
                        compartment is not available for that. ATP demand is not known stoichiometrically.
- L-Glutamate [cytosol] <-> L-Glutamate [extracellular space]. Glutamate transport, no gene assigned.
- 2 H+ [extracellular space] + Cys-Gly [extracellular space] -> 2 H+ [cytosol] + Cys-Gly [cytosol]. Cys-Gly transport in via proton symport, encoded by F56F4.5.
- Phosphate [extracellular space] + 3 Sodium [extracellular space] <-> Phosphate [cytosol] + 3 Sodium [cytosol]. phosphate transport in/out via three Na+ symporter, encoded by ZK563.2.
- Ornithine [extracellular space] -> Ornithine [cytosol]. ornithine transport via diffusion (extracellular to cytosol), encoded by (F23F1.6) or (B0454.6) or (C50D2.2).
- ATP [cytosol] + H2O [cytosol] + 5-Hydroxy-L-tryptophan [cytosol] -> ADP [cytosol] + H+ [cytosol] + Phosphate [cytosol] + 5-Hydroxy-L-tryptophan [extracellular space]. 5-hydroxy-L-tryptophan secretion via secretory vesicle (ATP driven), encoded by W01C8.6.
- Phosphate [extracellular space] + 1.5 Sodium [extracellular space] <-> Phosphate [cytosol] + 1.5 Sodium [cytosol]. phosphate transport in/out via Na+ symporter, encoded by (C48A7.2) or (F09G2.3) or (B0222.3) or (B0222.2).
- H2O [cytosol] + 5-Formyltetrahydrofolate [extracellular space] <-> H2O [extracellular space] + 5-Formyltetrahydrofolate [cytosol]. 5-formyltetrahydrofolate transport via anion exchange, encoded by (F56D2.2) or (F56D2.5).
- (R)-lipoate [cytosol] <-> (R)-lipoate [extracellular space]. Lipoic acid transport, no gene assigned.
- Phosphate [cytosol] <-> Phosphate [extracellular space]. Phosphate transport, no gene assigned.
- H2O [cytosol] <-> H2O [extracellular space]. Water transport, no gene assigned.
- H+ [cytosol] <-> H+ [extracellular space]. Proton transport, no gene assigned.
- CO2 [cytosol] <-> CO2 [extracellular space]. CO2 transport, no gene assigned.
- L-arginine [cytosol] <-> L-arginine [extracellular space]. Arginine transport, no gene assigned.
- L-Histidine [cytosol] <-> L-Histidine [extracellular space]. Histidine transport, no gene assigned.
- L-Threonine [cytosol] <-> L-Threonine [extracellular space]. Threonine transport, no gene assigned.
- L-Tryptophan [cytosol] <-> L-Tryptophan [extracellular space]. Tryptophan transport, no gene assigned.
- Urea [cytosol] <-> Urea [extracellular space]. Urea transport, no gene assigned.
- O2 [cytosol] <-> O2 [extracellular space]. O2 transport, no gene assigned.
- L-Lysine [cytosol] <-> L-Lysine [extracellular space]. Lysine transport, no gene assigned.
- L-Phenylalanine [cytosol] <-> L-Phenylalanine [extracellular space]. Phenylalanine transport, no gene assigned.
- ammonia [cytosol] <-> ammonia [extracellular space]. Ammonia transport, no gene assigned.
- H+ [extracellular space] + ammonia [cytosol] <-> H+ [cytosol] + ammonia [extracellular space]. ammonia transport via proton antiport, encoded by (rhr-1) or (rhr-2).
- Adenosylcobalamin [cytosol] <-> Adenosylcobalamin [extracellular space]. Vitamin B12 transport, no gene assigned.
- 5,6,7,8-Tetrahydrofolate [extracellular space] + hydroxyl [cytosol] <-> 5,6,7,8-Tetrahydrofolate [cytosol] + hydroxyl [extracellular space]. THF transport, encoded by folt-1. LOCUS:_folt-1
- myo-Inositol [cytosol] <-> myo-Inositol [extracellular space]. myoinositol transport, no gene assigned.
- N-Acetyl-D-glucosamine [cytosol] <-> N-Acetyl-D-glucosamine [extracellular space]. N Acetylglucosamine transport, no gene assigned.
- Thymine [cytosol] <-> Thymine [extracellular space]. Thymine transport, no gene assigned.
- Cytidine [cytosol] <-> Cytidine [extracellular space]. cytidine transport, no gene assigned.
- Adenosine [cytosol] <-> Adenosine [extracellular space]. Adenosine transport, no gene assigned.
- p-aminobenzoate [cytosol] <-> p-aminobenzoate [extracellular space]. PABA transport, no gene assigned.
- Thiamin [cytosol] <-> Thiamin [extracellular space]. thiamin transport, no gene assigned.
- biotin [cytosol] <-> biotin [extracellular space]. biotin transport, no gene assigned.
- (R)-Pantothenate [cytosol] <-> (R)-Pantothenate [extracellular space]. Pantothenate transport, no gene assigned.
- Nicotinate [cytosol] <-> Nicotinate [extracellular space]. Niacin transport, no gene assigned.
- Nicotinamide [cytosol] <-> Nicotinamide [extracellular space]. Niacinamide transport, no gene assigned.
- Pyridoxamine [cytosol] <-> Pyridoxamine [extracellular space]. Pyridoxamine transport, no gene assigned.
- Pyridoxine [cytosol] <-> Pyridoxine [extracellular space]. Pyridoxine transport, no gene assigned.
- Pyridoxal [cytosol] <-> Pyridoxal [extracellular space]. Pyridoxal transport, no gene assigned.
- Riboflavin [cytosol] <-> Riboflavin [extracellular space]. Riboflavin transport, no gene assigned.
- sitosterol [cytosol] <-> sitosterol [extracellular space]. Sitosterol transport, no gene assigned.
- L-asparagine [cytosol] <-> L-asparagine [extracellular space]. Asparagine transport, no gene assigned.
- L-alanine [cytosol] <-> L-alanine [extracellular space]. Alanine transport, no gene assigned.
- L-Cysteine [cytosol] <-> L-Cysteine [extracellular space]. Cysteine transport, no gene assigned.
- L-Glutamine [cytosol] <-> L-Glutamine [extracellular space]. Glutamine transport, no gene assigned.
- Glycine [cytosol] <-> Glycine [extracellular space]. Glycine transport, no gene assigned.
- L-Tyrosine [cytosol] <-> L-Tyrosine [extracellular space]. Tyrosine transport, no gene assigned.
- Peptide [cytosol] <-> Peptide [extracellular space]. Peptides transport, no gene assigned.
- glycogenin [cytosol] <-> glycogenin [extracellular space]. Glycogenin transport, no gene assigned.
- Formate [cytosol] <-> Formate [extracellular space]. transport formate, no gene assigned.
- Reduced glutathione [cytosol] <-> Reduced glutathione [extracellular space]. transport gthrd, no gene assigned.
- Sodium [extracellular space] + Choline [extracellular space] <-> Choline [cytosol] + Sodium [cytosol]. choline, sodium cotransport, encoded by cho-1. PMID 11027560, 11068039, 12675135.
- Choline [cytosol] <-> Choline [extracellular space]. Choline transport, encoded by C48D1.3. LOCUS:_C48D1.3
- H+ [extracellular space] + Guanosine [extracellular space] <-> H+ [cytosol] + Guanosine [cytosol]. GSNt2r, encoded by F52H2.4 or ZK822.5.
- Guanosine [cytosol] <-> Guanosine [extracellular space]. Guanosine transport, no gene assigned.
- Sodium [extracellular space] + L-Isoleucine [extracellular space] <-> L-Isoleucine [cytosol] + Sodium [cytosol]. ILEB0AT2tc, encoded by C14F11.1 or C44E4.3.
- L-Isoleucine [cytosol] <-> L-Isoleucine [extracellular space]. Isoleucine transport, no gene assigned.
- Sodium [extracellular space] + L-Leucine [extracellular space] <-> L-Leucine [cytosol] + Sodium [cytosol]. LEUB0AT2tc, encoded by C14F11.1 or C44E4.3.
- L-Leucine [cytosol] <-> L-Leucine [extracellular space]. Leucine transport, no gene assigned.
- Sodium [extracellular space] + L-Methionine [extracellular space] <-> L-Methionine [cytosol] + Sodium [cytosol]. METB0AT2tc, encoded by C14F11.1 or C44E4.3 or M01G5.5.
- L-Methionine [cytosol] <-> L-Methionine [extracellular space]. Methionine transport, no gene assigned.
- Sodium [extracellular space] + L-Proline [extracellular space] <-> L-Proline [cytosol] + Sodium [cytosol]. PROB0AT2tc, encoded by C14F11.1 or C44E4.3.
- L-Proline [cytosol] <-> L-Proline [extracellular space]. Proline transport, no gene assigned.
- H+ [extracellular space] + Uridine [extracellular space] <-> H+ [cytosol] + Uridine [cytosol]. URIt2r, encoded by F52H2.4 or ZK822.5.
- Uridine [cytosol] <-> Uridine [extracellular space]. Uridine transport, no gene assigned.
- Sodium [extracellular space] + L-Valine [extracellular space] <-> L-Valine [cytosol] + Sodium [cytosol]. VALB0AT2tc, encoded by C14F11.1 or C44E4.3.
- L-Valine [cytosol] <-> L-Valine [extracellular space]. Valine transport, no gene assigned.
- L-Lysine [cytosol] + Sodium [extracellular space] + L-Serine [extracellular space] -> L-Serine [cytosol] + Sodium [cytosol] + L-Lysine [extracellular space]. Serine/Lysine Na-dependent exchange (Ser in), encoded by (F27C8.1 and F07C3.7) or (F27C8.1 and F52H2.2). PMID 14770310. NOTES:SAB  see PMID 14770310
- L-Serine [cytosol] <-> L-Serine [extracellular space]. Serine transport, no gene assigned.
- Bicarbonate [extracellular space] + Sodium [extracellular space] <-> Bicarbonate [cytosol] + Sodium [cytosol]. bicarbonate transport (Na/HCO3 cotransport), encoded by F52B5.1. PMID 10993873, 14722772.
- 2 Bicarbonate [cytosol] + Sulfate [extracellular space] -> Sulfate [cytosol] + 2 Bicarbonate [extracellular space]. sulfate transport via bicarbonate countertransport, encoded by sulp-2. PMID 12759755.
- 2 Bicarbonate [cytosol] + oxalate [extracellular space] -> 2 Bicarbonate [extracellular space] + oxalate [cytosol]. oxalate transport via bicarbonate countertransport, encoded by sulp-2. PMID 12759755.
- 2 Sodium [extracellular space] + Dopamine [extracellular space] <-> Dopamine [cytosol] + 2 Sodium [cytosol]. Dopamine reversible transport in via sodium symport (1:2), encoded by dat-1. PMID 12719981.
- ATP [cytosol] + H2O [cytosol] + Dopamine [cytosol] -> ADP [cytosol] + H+ [cytosol] + Phosphate [cytosol] + Dopamine [extracellular space]. Dopamine secretion via secretory vesicle (ATP driven), encoded by W01C8.6.

Genes: nac-2, nac-1, B0285.6, cho-1, mca-3, mca-2, F52H2.4, ZK822.5, C01G6.1, M02F4.8, Y69E1A.7, F32A5.5, K02G10.7, C14F11.1, C44E4.3, T27A1.5, Y43F4B.7, H32K16.1, Y38H6C.17, C44B7.6, F59B2.2, D1009.1, F28D1.9, M01G5.5, Y49E10.20, C03F11.3, Y76A2B.6, F20B6.3, F27E11.2, F27E11.1, glt-1, glt-7, R09B5.11, H17B01.1, gem-1, F35C12.2, Y32F6B.2, nac-3, F27C8.1, F07C3.7, F52H2.2, F52B5.1, B0495.4, T03F7.1, ncx-2, ncx-1, nkcc-1, H16O14.1, F56F4.5, ZK563.2, F23F1.6, B0454.6, C50D2.2, dat-1, sulp-2, W01C8.6, C48A7.2, F09G2.3, B0222.3, B0222.2, F56D2.2, F56D2.5, rhr-1, rhr-2, folt-1, eat-4, C48D1.3

Subsystem: Transport Extracellular